Pathway: alpha-Linolenic acid metabolism - Aeromonas hydrophila subsp. hydrophila ATCC 7966
KEGG pathway aha00592
Organism: Aeromonas hydrophila subsp. hydrophila ATCC 7966 (Prokaryotes > Bacteria > other Gammaproteobacteria > Aeromonas)
Projected from a reference pathway through KEGG orthologs, so not all of it need apply to this organism.
Class: Metabolism > Lipid metabolism

Reactions:
- 3-Oxo-OPC8-CoA => OPC6-CoA. OPC6-CoA + Acetyl-CoA <=> CoA + 3-Oxo-OPC8-CoA (R07891, EC 2.3.1.16). Catalysed by acetyl-CoA acyltransferase: fadA (AHA_0138), fadI (AHA_2153).
- 3-Oxo-OPC6-CoA => OPC4-CoA. OPC4-CoA + Acetyl-CoA <=> CoA + 3-Oxo-OPC6-CoA (R07895, EC 2.3.1.16). Catalysed by acetyl-CoA acyltransferase: fadA, fadI.
- 3-Oxo-OPC4-CoA => (+)-7-Isojasmonic acid CoA. (+)-7-Isojasmonic acid CoA + Acetyl-CoA <=> CoA + 3-Oxo-OPC4-CoA (R07899, EC 2.3.1.16). Catalysed by acetyl-CoA acyltransferase: fadA, fadI.
